A KEGG organism pathway
Organism: Arthrobacter sp. 7749 (Prokaryotes > Bacteria > Actinomycetota > Arthrobacter) (part 1 of 7)
Genes are placed on KEGG's reference pathway by orthology. The organism may not use every step.

Reaction sequence 1
1. Acetyl-CoA + Oxaloacetate <=> Citrate. Citrate + CoA <=> Acetyl-CoA + H2O + Oxaloacetate (R00351, EC 2.3.3.1, 2.3.3.5). Catalysed by citrate synthase: CGQ24_13060; 2-methylcitrate synthase: CGQ24_07150.
2. Citrate <=> Isocitrate. Citrate <=> cis-Aconitate + H2O (R01325, EC 4.2.1.3). Catalysed by aconitate hydratase A / 2-methylisocitrate dehydratase: acnA (CGQ24_08100). Then: Isocitrate <=> cis-Aconitate + H2O (R01900, EC 4.2.1.3). Catalysed by aconitate hydratase A / 2-methylisocitrate dehydratase: acnA. Alternatively: Citrate <=> Isocitrate (R01324, EC 4.2.1.3). Catalysed by aconitate hydratase A / 2-methylisocitrate dehydratase: acnA.
3. Isocitrate <=> 2-Oxoglutarate. Isocitrate + NADP+ <=> Oxalosuccinate + NADPH + H+ (R01899, EC 1.1.1.42). Catalysed by isocitrate dehydrogenase: CGQ24_15730. Then: Oxalosuccinate <=> 2-Oxoglutarate + CO2 (R00268, EC 1.1.1.42). Catalysed by isocitrate dehydrogenase: CGQ24_15730. Alternatively: Isocitrate + NADP+ <=> 2-Oxoglutarate + CO2 + NADPH + H+ (R00267, EC 1.1.1.42). Catalysed by isocitrate dehydrogenase: CGQ24_15730.
4. 2-Oxoglutarate + Enzyme N6-(lipoyl)lysine => [Dihydrolipoyllysine-residue succinyltransferase] S-succinyldihydrolipoyllysine. 2-Oxoglutarate + Thiamin diphosphate <=> 3-Carboxy-1-hydroxypropyl-ThPP + CO2 (R00621, EC 1.2.4.2). Catalysed by multifunctional 2-oxoglutarate metabolism enzyme: CGQ24_12690. Then: 3-Carboxy-1-hydroxypropyl-ThPP + Enzyme N6-(lipoyl)lysine <=> [Dihydrolipoyllysine-residue succinyltransferase] S-succinyldihydrolipoyllysine + Thiamin diphosphate (R03316, EC 1.2.4.2). Catalysed by multifunctional 2-oxoglutarate metabolism enzyme: CGQ24_12690. Alternatively: 2-Oxoglutarate + Enzyme N6-(lipoyl)lysine <=> [Dihydrolipoyllysine-residue succinyltransferase] S-succinyldihydrolipoyllysine + CO2 (R01700, EC 1.2.4.2). Catalysed by multifunctional 2-oxoglutarate metabolism enzyme: CGQ24_12690.
5. [Dihydrolipoyllysine-residue succinyltransferase] S-succinyldihydrolipoyllysine => Succinyl-CoA + Enzyme N6-(dihydrolipoyl)lysine. Succinyl-CoA + Enzyme N6-(dihydrolipoyl)lysine <=> CoA + [Dihydrolipoyllysine-residue succinyltransferase] S-succinyldihydrolipoyllysine (R02570, EC 2.3.1.61). Catalysed by multifunctional 2-oxoglutarate metabolism enzyme: CGQ24_12690.
6. Enzyme N6-(dihydrolipoyl)lysine <=> Enzyme N6-(lipoyl)lysine. Enzyme N6-(dihydrolipoyl)lysine + NAD+ <=> Enzyme N6-(lipoyl)lysine + NADH + H+ (R07618, EC 1.8.1.4). Catalysed by dihydrolipoyl dehydrogenase: lpdA (CGQ24_07955).
7. Succinyl-CoA <=> Succinate. ATP + Succinate + CoA <=> ADP + Orthophosphate + Succinyl-CoA (R00405, EC 6.2.1.5). Catalysed by succinyl-CoA synthetase alpha subunit: CGQ24_16560; succinyl-CoA synthetase beta subunit: CGQ24_16565. Alternatively: Succinyl-CoA + Acetate <=> Acetyl-CoA + Succinate (R10343, EC 2.8.3.18). Catalysed by succinyl-CoA:acetate CoA-transferase: CGQ24_16735.
8. Succinate <=> Fumarate. Quinone + Succinate <=> Hydroquinone + Fumarate (R02164, EC 1.3.5.1). Catalysed by succinate dehydrogenase flavoprotein subunit: CGQ24_03675, CGQ24_15525; succinate dehydrogenase iron-sulfur subunit: CGQ24_15530; succinate dehydrogenase cytochrome b subunit: sdhC (CGQ24_15515); succinate dehydrogenase membrane anchor subunit: CGQ24_15520.
9. Fumarate <=> (S)-Malate. (S)-Malate <=> Fumarate + H2O (R01082, EC 4.2.1.2). Catalysed by fumarate hydratase, class I: CGQ24_05265; fumarate hydratase, class II: aspA (CGQ24_15315).
10. (S)-Malate <=> Oxaloacetate. (S)-Malate + NAD+ <=> Oxaloacetate + NADH + H+ (R00342, EC 1.1.1.37). Catalysed by malate dehydrogenase: CGQ24_05290. Alternatively: (S)-Malate + Quinone <=> Oxaloacetate + Hydroquinone (R00361, EC 1.1.5.4). Catalysed by malate dehydrogenase (quinone): CGQ24_12070.

Reaction sequence 2 (genes listed for only part of it)
1. GTP <=> Formamidopyrimidine nucleoside triphosphate. GTP + H2O <=> Formamidopyrimidine nucleoside triphosphate (R00428, EC 3.5.4.16). Catalysed by GTP cyclohydrolase IA: folE (CGQ24_00050).
2. Formamidopyrimidine nucleoside triphosphate <=> 2,5-Diaminopyrimidine nucleoside triphosphate. Formamidopyrimidine nucleoside triphosphate + H2O <=> 2,5-Diaminopyrimidine nucleoside triphosphate + Formate (R05046, EC 3.5.4.16). Catalysed by GTP cyclohydrolase IA: folE.
3. 2,5-Diaminopyrimidine nucleoside triphosphate <=> 2,5-Diamino-6-(5'-triphosphoryl-3',4'-trihydroxy-2'-oxopentyl)-amino-4-oxopyrimidine (R05048, EC 3.5.4.16). Catalysed by GTP cyclohydrolase IA: folE.
4. 2,5-Diamino-6-(5'-triphosphoryl-3',4'-trihydroxy-2'-oxopentyl)-amino-4-oxopyrimidine <=> 7,8-Dihydroneopterin 3'-triphosphate. 7,8-Dihydroneopterin 3'-triphosphate + H2O <=> 2,5-Diamino-6-(5'-triphosphoryl-3',4'-trihydroxy-2'-oxopentyl)-amino-4-oxopyrimidine (R04639, EC 3.5.4.16). Catalysed by GTP cyclohydrolase IA: folE.
5. 7,8-Dihydroneopterin 3'-triphosphate <=> Dihydroneopterin phosphate. Reaction R04638. No gene is listed for this step.
6. Dihydroneopterin phosphate <=> 7,8-Dihydroneopterin. Reaction R04621. No gene is listed for this step.
  Alternative to steps 5-6: 7,8-Dihydroneopterin 3'-triphosphate <=> 7,8-Dihydroneopterin. 7,8-Dihydroneopterin 3'-triphosphate + 3 H2O <=> 7,8-Dihydroneopterin + 3 Orthophosphate (R04620, EC 3.1.3.1). Catalysed by alkaline phosphatase D: CGQ24_05945.
7. 7,8-Dihydroneopterin <=> 6-(Hydroxymethyl)-7,8-dihydropterin. 7,8-Dihydroneopterin <=> Glycolaldehyde + 6-(Hydroxymethyl)-7,8-dihydropterin (R03504, EC 4.1.2.25). Catalysed by 7,8-dihydroneopterin aldolase/epimerase/oxygenase: folB (CGQ24_00040).
8. 6-(Hydroxymethyl)-7,8-dihydropterin <=> 6-Hydroxymethyl-7,8-dihydropterin diphosphate. ATP + 6-(Hydroxymethyl)-7,8-dihydropterin <=> AMP + 6-Hydroxymethyl-7,8-dihydropterin diphosphate (R03503, EC 2.7.6.3). Catalysed by 2-amino-4-hydroxy-6-hydroxymethyldihydropteridine diphosphokinase: folK (CGQ24_00035).
9. From the product of step 7: 6-(Hydroxymethyl)-7,8-dihydropterin <=> Dihydropteroate. 6-(Hydroxymethyl)-7,8-dihydropterin + 4-Aminobenzoate <=> Dihydropteroate + H2O (R03066, EC 2.5.1.15). Catalysed by dihydropteroate synthase: folP (CGQ24_00045).
10. From the product of step 8: 6-Hydroxymethyl-7,8-dihydropterin diphosphate <=> Dihydropteroate. 6-Hydroxymethyl-7,8-dihydropterin diphosphate + 4-Aminobenzoate <=> Diphosphate + Dihydropteroate (R03067, EC 2.5.1.15). Catalysed by dihydropteroate synthase: folP.
11. Dihydropteroate <=> Dihydrofolate. ATP + Dihydropteroate + L-Glutamate <=> ADP + Orthophosphate + Dihydrofolate (R02237, EC 6.3.2.12, 6.3.2.17). Catalysed by dihydrofolate synthase / folylpolyglutamate synthase: CGQ24_09125.
12. Dihydrofolate <=> Tetrahydrofolate. Tetrahydrofolate + NAD+ <=> Dihydrofolate + NADH + H+ (R00936, EC 1.5.1.3). Catalysed by dihydrofolate reductase: CGQ24_06405. Alternatively: Tetrahydrofolate + NADP+ <=> Dihydrofolate + NADPH + H+ (R00939, EC 1.5.1.3). Catalysed by dihydrofolate reductase: CGQ24_06405.

Reaction sequence 3
1. beta-D-Glucose 6-phosphate <=> D-Glucono-1,5-lactone 6-phosphate. beta-D-Glucose 6-phosphate + NADP+ <=> D-Glucono-1,5-lactone 6-phosphate + NADPH + H+ (R02736, EC 1.1.1.363, 1.1.1.49). Catalysed by glucose-6-phosphate 1-dehydrogenase: CGQ24_06955, CGQ24_11575. Alternatively: beta-D-Glucose 6-phosphate + NAD+ <=> D-Glucono-1,5-lactone 6-phosphate + NADH + H+ (R10907, EC 1.1.1.363). Catalysed by glucose-6-phosphate 1-dehydrogenase: CGQ24_06955, CGQ24_11575.
2. D-Glucono-1,5-lactone 6-phosphate <=> 6-Phospho-D-gluconate. D-Glucono-1,5-lactone 6-phosphate + H2O <=> 6-Phospho-D-gluconate (R02035, EC 3.1.1.31). Catalysed by 6-phosphogluconolactonase: pgl (CGQ24_06945).
3. 6-Phospho-D-gluconate <=> D-Ribulose 5-phosphate. 6-Phospho-D-gluconate + NADP+ <=> D-Ribulose 5-phosphate + CO2 + NADPH + H+ (R01528, EC 1.1.1.44). Catalysed by 6-phosphogluconate dehydrogenase: CGQ24_11195. Alternatively: 6-Phospho-D-gluconate + NAD+ <=> D-Ribulose 5-phosphate + CO2 + NADH + H+ (R10221, EC 1.1.1.343). Catalysed by 6-phosphogluconate dehydrogenase: CGQ24_11195.
4. D-Ribulose 5-phosphate <=> D-Xylulose 5-phosphate (R01529, EC 5.1.3.1). Catalysed by ribulose-phosphate 3-epimerase: rpe (CGQ24_08545).
5. From the product of step 3: D-Ribulose 5-phosphate <=> D-Ribose 5-phosphate. D-Ribose 5-phosphate <=> D-Ribulose 5-phosphate (R01056, EC 5.3.1.6). Catalysed by ribose 5-phosphate isomerase B: CGQ24_08985.
6. D-Ribose 5-phosphate + D-Xylulose 5-phosphate <=> Sedoheptulose 7-phosphate + D-Glyceraldehyde 3-phosphate. Sedoheptulose 7-phosphate + D-Glyceraldehyde 3-phosphate <=> D-Ribose 5-phosphate + D-Xylulose 5-phosphate (R01641, EC 2.2.1.1). Catalysed by transketolase: CGQ24_06970.
7. Sedoheptulose 7-phosphate + D-Glyceraldehyde 3-phosphate <=> D-Erythrose 4-phosphate + D-Fructose 6-phosphate (R08575, EC 2.2.1.2). Catalysed by transaldolase: tal (CGQ24_06965).
8. D-Erythrose 4-phosphate + D-Xylulose 5-phosphate <=> D-Fructose 6-phosphate + D-Glyceraldehyde 3-phosphate. D-Fructose 6-phosphate + D-Glyceraldehyde 3-phosphate <=> D-Erythrose 4-phosphate + D-Xylulose 5-phosphate (R01067, EC 2.2.1.1). Catalysed by transketolase: CGQ24_06970.
9. D-Fructose 6-phosphate <=> alpha-D-Glucose 6-phosphate. alpha-D-Glucose 6-phosphate <=> D-Fructose 6-phosphate (R13199, EC 5.3.1.9). Catalysed by glucose-6-phosphate isomerase: CGQ24_06960.
10. alpha-D-Glucose 6-phosphate <=> beta-D-Glucose 6-phosphate (R02739, EC 5.3.1.9). Catalysed by glucose-6-phosphate isomerase: CGQ24_06960.

Reaction sequence 4
1. Pyruvate <=> (S)-2-Acetolactate. (S)-2-Acetolactate + CO2 <=> 2 Pyruvate (R00226, EC 2.2.1.6). Catalysed by acetolactate synthase I/II/III large subunit: CGQ24_04415, CGQ24_05895, CGQ24_12010, CGQ24_16485; acetolactate synthase I/III small subunit: CGQ24_12005.
2. (S)-2-Acetolactate <=> 3-Hydroxy-3-methyl-2-oxobutanoic acid (R05071, EC 1.1.1.86). Catalysed by ketol-acid reductoisomerase: CGQ24_12000.
3. 3-Hydroxy-3-methyl-2-oxobutanoic acid => (R)-2,3-Dihydroxy-3-methylbutanoate. (R)-2,3-Dihydroxy-3-methylbutanoate + NADP+ <=> 3-Hydroxy-3-methyl-2-oxobutanoic acid + NADPH + H+ (R04440, EC 1.1.1.86). Catalysed by ketol-acid reductoisomerase: CGQ24_12000.
  Alternative to steps 2-3: (S)-2-Acetolactate => (R)-2,3-Dihydroxy-3-methylbutanoate. (R)-2,3-Dihydroxy-3-methylbutanoate + NADP+ <=> (S)-2-Acetolactate + NADPH + H+ (R04439, EC 1.1.1.86). Catalysed by ketol-acid reductoisomerase: CGQ24_12000.
4. (R)-2,3-Dihydroxy-3-methylbutanoate <=> 3-Methyl-2-oxobutanoic acid. (R)-2,3-Dihydroxy-3-methylbutanoate <=> 3-Methyl-2-oxobutanoic acid + H2O (R04441, EC 4.2.1.9). Catalysed by dihydroxy-acid dehydratase: ilvD (CGQ24_12015), CGQ24_15720.
5. 3-Methyl-2-oxobutanoic acid <=> L-Valine. L-Valine + 2-Oxoglutarate <=> 3-Methyl-2-oxobutanoic acid + L-Glutamate (R01214, EC 2.6.1.42). Catalysed by branched-chain amino acid aminotransferase: CGQ24_11875.
6. New starting compound: 2-Oxobutanoate <=> (S)-2-Aceto-2-hydroxybutanoate. Pyruvate + 2-Oxobutanoate <=> (S)-2-Aceto-2-hydroxybutanoate + CO2 (R08648, EC 2.2.1.6). Catalysed by acetolactate synthase I/II/III large subunit: CGQ24_04415, CGQ24_05895, CGQ24_12010, CGQ24_16485; acetolactate synthase I/III small subunit: CGQ24_12005.
7. (S)-2-Aceto-2-hydroxybutanoate <=> (R)-3-Hydroxy-3-methyl-2-oxopentanoate (R05069, EC 1.1.1.86). Catalysed by ketol-acid reductoisomerase: CGQ24_12000.
8. (R)-3-Hydroxy-3-methyl-2-oxopentanoate => (R)-2,3-Dihydroxy-3-methylpentanoate. (R)-2,3-Dihydroxy-3-methylpentanoate + NADP+ <=> (R)-3-Hydroxy-3-methyl-2-oxopentanoate + NADPH + H+ (R05068, EC 1.1.1.86). Catalysed by ketol-acid reductoisomerase: CGQ24_12000.
9. (R)-2,3-Dihydroxy-3-methylpentanoate <=> (S)-3-Methyl-2-oxopentanoic acid. (R)-2,3-Dihydroxy-3-methylpentanoate <=> (S)-3-Methyl-2-oxopentanoic acid + H2O (R05070, EC 4.2.1.9). Catalysed by dihydroxy-acid dehydratase: ilvD, CGQ24_15720.
10. (S)-3-Methyl-2-oxopentanoic acid <=> L-Isoleucine. L-Isoleucine + 2-Oxoglutarate <=> (S)-3-Methyl-2-oxopentanoic acid + L-Glutamate (R02199, EC 2.6.1.42). Catalysed by branched-chain amino acid aminotransferase: CGQ24_11875.

Reaction sequence 5
1. 5-Phospho-alpha-D-ribose 1-diphosphate + L-Glutamine <=> 5-Phosphoribosylamine. 5-Phosphoribosylamine + Diphosphate + L-Glutamate <=> L-Glutamine + 5-Phospho-alpha-D-ribose 1-diphosphate + H2O (R01072, EC 2.4.2.14). Catalysed by amidophosphoribosyltransferase: CGQ24_05470.
2. 5-Phosphoribosylamine <=> 5'-Phosphoribosylglycinamide. ATP + 5-Phosphoribosylamine + Glycine <=> ADP + Orthophosphate + 5'-Phosphoribosylglycinamide (R04144, EC 6.3.4.13). Catalysed by phosphoribosylamine---glycine ligase: CGQ24_05495.
3. 5'-Phosphoribosylglycinamide <=> 5'-Phosphoribosyl-N-formylglycinamide. 10-Formyltetrahydrofolate + 5'-Phosphoribosylglycinamide <=> Tetrahydrofolate + 5'-Phosphoribosyl-N-formylglycinamide (R04325, EC 2.1.2.2). Catalysed by phosphoribosylglycinamide formyltransferase 1: CGQ24_15830.
4. 5'-Phosphoribosyl-N-formylglycinamide <=> 2-(Formamido)-N1-(5'-phosphoribosyl)acetamidine. ATP + 5'-Phosphoribosyl-N-formylglycinamide + L-Glutamine + H2O <=> ADP + Orthophosphate + 2-(Formamido)-N1-(5'-phosphoribosyl)acetamidine + L-Glutamate (R04463, EC 6.3.5.3). Catalysed by phosphoribosylformylglycinamidine synthase subunit PurS: CGQ24_17825; phosphoribosylformylglycinamidine synthase subunit PurQ / glutaminase: CGQ24_17830; phosphoribosylformylglycinamidine synthase subunit PurL: CGQ24_17835.
5. 2-(Formamido)-N1-(5'-phosphoribosyl)acetamidine <=> Aminoimidazole ribotide. ATP + 2-(Formamido)-N1-(5'-phosphoribosyl)acetamidine <=> ADP + Orthophosphate + Aminoimidazole ribotide (R04208, EC 6.3.3.1). Catalysed by phosphoribosylformylglycinamidine cyclo-ligase: CGQ24_05465.
6. Aminoimidazole ribotide <=> 5-Carboxyamino-1-(5-phospho-D-ribosyl)imidazole. ATP + Aminoimidazole ribotide + HCO3- <=> ADP + Orthophosphate + 5-Carboxyamino-1-(5-phospho-D-ribosyl)imidazole (R07404, EC 6.3.4.18). Catalysed by 5-(carboxyamino)imidazole ribonucleotide synthase: CGQ24_15280.
7. 5-Carboxyamino-1-(5-phospho-D-ribosyl)imidazole <=> 1-(5-Phospho-D-ribosyl)-5-amino-4-imidazolecarboxylate (R07405, EC 5.4.99.18). Catalysed by 5-(carboxyamino)imidazole ribonucleotide mutase: purE (CGQ24_15285).
8. 1-(5-Phospho-D-ribosyl)-5-amino-4-imidazolecarboxylate <=> 1-(5'-Phosphoribosyl)-5-amino-4-(N-succinocarboxamide)-imidazole. ATP + 1-(5-Phospho-D-ribosyl)-5-amino-4-imidazolecarboxylate + L-Aspartate <=> ADP + Orthophosphate + 1-(5'-Phosphoribosyl)-5-amino-4-(N-succinocarboxamide)-imidazole (R04591, EC 6.3.2.6). Catalysed by phosphoribosylaminoimidazole-succinocarboxamide synthase: CGQ24_05500.
9. 1-(5'-Phosphoribosyl)-5-amino-4-(N-succinocarboxamide)-imidazole <=> 1-(5'-Phosphoribosyl)-5-amino-4-imidazolecarboxamide. 1-(5'-Phosphoribosyl)-5-amino-4-(N-succinocarboxamide)-imidazole <=> Fumarate + 1-(5'-Phosphoribosyl)-5-amino-4-imidazolecarboxamide (R04559, EC 4.3.2.2). Catalysed by adenylosuccinate lyase: CGQ24_03275.
10. 1-(5'-Phosphoribosyl)-5-amino-4-imidazolecarboxamide <=> 1-(5'-Phosphoribosyl)-5-formamido-4-imidazolecarboxamide. 10-Formyltetrahydrofolate + 1-(5'-Phosphoribosyl)-5-amino-4-imidazolecarboxamide <=> Tetrahydrofolate + 1-(5'-Phosphoribosyl)-5-formamido-4-imidazolecarboxamide (R04560, EC 2.1.2.3). Catalysed by phosphoribosylaminoimidazolecarboxamide formyltransferase / IMP cyclohydrolase: CGQ24_15745.
11. 1-(5'-Phosphoribosyl)-5-formamido-4-imidazolecarboxamide <=> IMP. IMP + H2O <=> 1-(5'-Phosphoribosyl)-5-formamido-4-imidazolecarboxamide (R01127, EC 3.5.4.10). Catalysed by phosphoribosylaminoimidazolecarboxamide formyltransferase / IMP cyclohydrolase: CGQ24_15745.

Reaction sequence 6
1. alpha-D-Glucose <=> alpha-D-Glucose 6-phosphate. ATP + alpha-D-Glucose <=> ADP + alpha-D-Glucose 6-phosphate (R01786, EC 2.7.1.2). Catalysed by glucokinase: CGQ24_04385, CGQ24_14605, CGQ24_16535. Alternatively: Polyphosphate + alpha-D-Glucose <=> Polyphosphate + alpha-D-Glucose 6-phosphate (R02189, EC 2.7.1.63). Catalysed by polyphosphate glucokinase: CGQ24_07875.
2. alpha-D-Glucose 6-phosphate <=> D-Fructose 6-phosphate. Reaction R13199 (CGQ24_06960), as in step 9 of reaction sequence 3.
3. D-Fructose 6-phosphate <=> D-Fructose 1,6-bisphosphate. ATP + D-Fructose 6-phosphate <=> ADP + D-Fructose 1,6-bisphosphate (R00756, EC 2.7.1.11). Catalysed by ATP-dependent phosphofructokinase / diphosphate-dependent phosphofructokinase: CGQ24_06470.
4. D-Fructose 1,6-bisphosphate <=> Glycerone phosphate + D-Glyceraldehyde 3-phosphate (R01068, EC 4.1.2.13). Catalysed by fructose-bisphosphate aldolase, class II: CGQ24_14595, CGQ24_18055.
5. Glycerone phosphate <=> D-Glyceraldehyde 3-phosphate. D-Glyceraldehyde 3-phosphate <=> Glycerone phosphate (R01015, EC 5.3.1.1). Catalysed by triosephosphate isomerase (TIM): CGQ24_06935.
6. D-Glyceraldehyde 3-phosphate <=> 3-Phospho-D-glyceroyl phosphate. D-Glyceraldehyde 3-phosphate + Orthophosphate + NAD+ <=> 3-Phospho-D-glyceroyl phosphate + NADH + H+ (R01061, EC 1.2.1.12). Catalysed by glyceraldehyde 3-phosphate dehydrogenase (phosphorylating): gap (CGQ24_06925), gap (CGQ24_11130).
7. 3-Phospho-D-glyceroyl phosphate <=> 3-Phospho-D-glycerate. ATP + 3-Phospho-D-glycerate <=> ADP + 3-Phospho-D-glyceroyl phosphate (R01512, EC 2.7.2.3). Catalysed by phosphoglycerate kinase: pgk (CGQ24_06930).
8. 3-Phospho-D-glycerate <=> 2-Phospho-D-glycerate. 2-Phospho-D-glycerate <=> 3-Phospho-D-glycerate (R01518, EC 5.4.2.11). Catalysed by 2,3-bisphosphoglycerate-dependent phosphoglycerate mutase: CGQ24_16945.
9. 2-Phospho-D-glycerate <=> Phosphoenolpyruvate. 2-Phospho-D-glycerate <=> Phosphoenolpyruvate + H2O (R00658, EC 4.2.1.11). Catalysed by enolase 1/2/3: CGQ24_15440.
10. Phosphoenolpyruvate <=> Pyruvate. ATP + Pyruvate <=> ADP + Phosphoenolpyruvate (R00200, EC 2.7.1.40). Catalysed by pyruvate kinase: pyk (CGQ24_08685).

Reaction sequence 7
1. 5-Phospho-alpha-D-ribose 1-diphosphate <=> 1-(5-Phospho-D-ribosyl)-ATP. 1-(5-Phospho-D-ribosyl)-ATP + Diphosphate <=> ATP + 5-Phospho-alpha-D-ribose 1-diphosphate (R01071, EC 2.4.2.17). Catalysed by ATP phosphoribosyltransferase: CGQ24_08595.
2. 1-(5-Phospho-D-ribosyl)-ATP <=> Phosphoribosyl-AMP. 1-(5-Phospho-D-ribosyl)-ATP + H2O <=> Phosphoribosyl-AMP + Diphosphate (R04035, EC 3.6.1.31). Catalysed by phosphoribosyl-ATP pyrophosphohydrolase: CGQ24_08590.
3. Phosphoribosyl-AMP <=> 5-(5-Phospho-D-ribosylaminoformimino)-1-(5-phosphoribosyl)-imidazole-4-carboxamide. Phosphoribosyl-AMP + H2O <=> 5-(5-Phospho-D-ribosylaminoformimino)-1-(5-phosphoribosyl)-imidazole-4-carboxamide (R04037, EC 3.5.4.19). Catalysed by phosphoribosyl-AMP cyclohydrolase: CGQ24_08635.
4. 5-(5-Phospho-D-ribosylaminoformimino)-1-(5-phosphoribosyl)-imidazole-4-carboxamide <=> N-(5'-Phospho-D-1'-ribulosylformimino)-5-amino-1-(5''-phospho-D-ribosyl)-4-imidazolecarboxamide (R04640, EC 5.3.1.16). Catalysed by phosphoribosyl isomerase A: CGQ24_13495.
5. N-(5'-Phospho-D-1'-ribulosylformimino)-5-amino-1-(5''-phospho-D-ribosyl)-4-imidazolecarboxamide <=> D-erythro-1-(Imidazol-4-yl)glycerol 3-phosphate. N-(5'-Phospho-D-1'-ribulosylformimino)-5-amino-1-(5''-phospho-D-ribosyl)-4-imidazolecarboxamide + L-Glutamine <=> D-erythro-1-(Imidazol-4-yl)glycerol 3-phosphate + 1-(5'-Phosphoribosyl)-5-amino-4-imidazolecarboxamide + L-Glutamate (R04558, EC 4.3.2.10). Catalysed by imidazole glycerol-phosphate synthase subunit HisF: CGQ24_08600; imidazole glycerol-phosphate synthase subunit HisH: hisH (CGQ24_13500).
6. D-erythro-1-(Imidazol-4-yl)glycerol 3-phosphate <=> 3-(Imidazol-4-yl)-2-oxopropyl phosphate. D-erythro-1-(Imidazol-4-yl)glycerol 3-phosphate <=> 3-(Imidazol-4-yl)-2-oxopropyl phosphate + H2O (R03457, EC 4.2.1.19). Catalysed by imidazoleglycerol-phosphate dehydratase: CGQ24_13505.
7. 3-(Imidazol-4-yl)-2-oxopropyl phosphate <=> L-Histidinol phosphate. L-Histidinol phosphate + 2-Oxoglutarate <=> 3-(Imidazol-4-yl)-2-oxopropyl phosphate + L-Glutamate (R03243, EC 2.6.1.9). Catalysed by histidinol-phosphate aminotransferase: CGQ24_03295, CGQ24_13510, hisC (CGQ24_18450).
8. L-Histidinol phosphate <=> L-Histidinol. L-Histidinol phosphate + H2O <=> L-Histidinol + Orthophosphate (R03013, EC 3.1.3.15). Catalysed by histidinol-phosphatase: hisN (CGQ24_12720).
9. L-Histidinol <=> L-Histidinal. L-Histidinol + NAD+ <=> L-Histidinal + NADH + H+ (R03012, EC 1.1.1.23). Catalysed by histidinol dehydrogenase: hisD (CGQ24_07865).
10. L-Histidinal <=> L-Histidine. L-Histidinal + H2O + NAD+ <=> L-Histidine + NADH + H+ (R01163, EC 1.1.1.23). Catalysed by histidinol dehydrogenase: hisD.

Reaction sequence 8
1. L-Aspartate <=> 4-Phospho-L-aspartate. ATP + L-Aspartate <=> ADP + 4-Phospho-L-aspartate (R00480, EC 2.7.2.4). Catalysed by aspartate kinase: CGQ24_17780.
2. 4-Phospho-L-aspartate <=> L-Aspartate 4-semialdehyde. L-Aspartate 4-semialdehyde + Orthophosphate + NADP+ <=> 4-Phospho-L-aspartate + NADPH + H+ (R02291, EC 1.2.1.11). Catalysed by aspartate-semialdehyde dehydrogenase: asd (CGQ24_06390).
3. L-Aspartate 4-semialdehyde <=> (2S,4S)-4-Hydroxy-2,3,4,5-tetrahydrodipicolinate. L-Aspartate 4-semialdehyde + Pyruvate <=> (2S,4S)-4-Hydroxy-2,3,4,5-tetrahydrodipicolinate + H2O (R10147, EC 4.3.3.7). Catalysed by 4-hydroxy-tetrahydrodipicolinate synthase: CGQ24_03140, CGQ24_04380, dapA (CGQ24_13640).
4. (2S,4S)-4-Hydroxy-2,3,4,5-tetrahydrodipicolinate <=> 2,3,4,5-Tetrahydrodipicolinate. 2,3,4,5-Tetrahydrodipicolinate + NAD+ + H2O <=> (2S,4S)-4-Hydroxy-2,3,4,5-tetrahydrodipicolinate + NADH + H+ (R04198, EC 1.17.1.8). Catalysed by 4-hydroxy-tetrahydrodipicolinate reductase: CGQ24_13705. Alternatively: 2,3,4,5-Tetrahydrodipicolinate + NADP+ + H2O <=> (2S,4S)-4-Hydroxy-2,3,4,5-tetrahydrodipicolinate + NADPH + H+ (R04199, EC 1.17.1.8). Catalysed by 4-hydroxy-tetrahydrodipicolinate reductase: CGQ24_13705.
5. 2,3,4,5-Tetrahydrodipicolinate <=> N-Succinyl-2-L-amino-6-oxoheptanedioate. Succinyl-CoA + 2,3,4,5-Tetrahydrodipicolinate + H2O <=> CoA + N-Succinyl-2-L-amino-6-oxoheptanedioate (R04365, EC 2.3.1.117). Catalysed by 2,3,4,5-tetrahydropyridine-2,6-dicarboxylate N-succinyltransferase: dapD (CGQ24_13045).
6. N-Succinyl-2-L-amino-6-oxoheptanedioate <=> N-Succinyl-LL-2,6-diaminoheptanedioate. N-Succinyl-LL-2,6-diaminoheptanedioate + 2-Oxoglutarate <=> N-Succinyl-2-L-amino-6-oxoheptanedioate + L-Glutamate (R04475, EC 2.6.1.17). Catalysed by acetylornithine/N-succinyldiaminopimelate aminotransferase: argD (CGQ24_13335); N-succinyldiaminopimelate aminotransferase: CGQ24_11730.
7. N-Succinyl-LL-2,6-diaminoheptanedioate <=> LL-2,6-Diaminoheptanedioate. N-Succinyl-LL-2,6-diaminoheptanedioate + H2O <=> Succinate + LL-2,6-Diaminoheptanedioate (R02734, EC 3.5.1.18). Catalysed by succinyl-diaminopimelate desuccinylase: CGQ24_13040.
8. LL-2,6-Diaminoheptanedioate <=> meso-2,6-Diaminoheptanedioate (R02735, EC 5.1.1.7). Catalysed by diaminopimelate epimerase: CGQ24_13540.
9. meso-2,6-Diaminoheptanedioate <=> L-Lysine. meso-2,6-Diaminoheptanedioate <=> L-Lysine + CO2 (R00451, EC 4.1.1.20). Catalysed by diaminopimelate decarboxylase: lysA (CGQ24_12575), CGQ24_14745.

Reaction sequence 9
1. Oxaloacetate <=> Phosphoenolpyruvate. GTP + Oxaloacetate <=> GDP + Phosphoenolpyruvate + CO2 (R00431, EC 4.1.1.32). Catalysed by phosphoenolpyruvate carboxykinase (GTP): CGQ24_17110. Alternatively: ITP + Oxaloacetate <=> IDP + Phosphoenolpyruvate + CO2 (R00726, EC 4.1.1.32). Catalysed by phosphoenolpyruvate carboxykinase (GTP): CGQ24_17110.
2. Phosphoenolpyruvate <=> 2-Phospho-D-glycerate. Reaction R00658 (CGQ24_15440), as in step 9 of reaction sequence 6.
3. 2-Phospho-D-glycerate <=> 3-Phospho-D-glycerate. Reaction R01518 (CGQ24_16945), as in step 8 of reaction sequence 6.
4. 3-Phospho-D-glycerate <=> 3-Phospho-D-glyceroyl phosphate. Reaction R01512 (pgk), as in step 7 of reaction sequence 6.
5. 3-Phospho-D-glyceroyl phosphate <=> D-Glyceraldehyde 3-phosphate. Reaction R01061 (gap), as in step 6 of reaction sequence 6.
6. D-Glyceraldehyde 3-phosphate <=> Glycerone phosphate. Reaction R01015 (CGQ24_06935), as in step 5 of reaction sequence 6.
7. Glycerone phosphate + D-Glyceraldehyde 3-phosphate <=> D-Fructose 1,6-bisphosphate. Reaction R01068 (CGQ24_14595, CGQ24_18055), as in step 4 of reaction sequence 6.
8. D-Fructose 1,6-bisphosphate <=> D-Fructose 6-phosphate. D-Fructose 1,6-bisphosphate + H2O <=> D-Fructose 6-phosphate + Orthophosphate (R00762, EC 3.1.3.11). Catalysed by fructose-1,6-bisphosphatase II: glpX (CGQ24_15300).

Reaction sequence 10
1. D-Glyceraldehyde 3-phosphate + Pyruvate <=> 1-Deoxy-D-xylulose 5-phosphate. Pyruvate + D-Glyceraldehyde 3-phosphate <=> 1-Deoxy-D-xylulose 5-phosphate + CO2 (R05636, EC 2.2.1.7). Catalysed by 1-deoxy-D-xylulose-5-phosphate synthase: dxs (CGQ24_08115).
2. 1-Deoxy-D-xylulose 5-phosphate <=> 2-C-Methyl-D-erythritol 4-phosphate. 2-C-Methyl-D-erythritol 4-phosphate + NADP+ <=> 1-Deoxy-D-xylulose 5-phosphate + NADPH + H+ (R05688, EC 1.1.1.267). Catalysed by 1-deoxy-D-xylulose-5-phosphate reductoisomerase: CGQ24_14245.
3. 2-C-Methyl-D-erythritol 4-phosphate <=> 4-(Cytidine 5'-diphospho)-2-C-methyl-D-erythritol. 2-C-Methyl-D-erythritol 4-phosphate + CTP <=> 4-(Cytidine 5'-diphospho)-2-C-methyl-D-erythritol + Diphosphate (R05633, EC 2.7.7.60). Catalysed by 2-C-methyl-D-erythritol 4-phosphate cytidylyltransferase / 2-C-methyl-D-erythritol 2,4-cyclodiphosphate synthase: CGQ24_16910.
4. 4-(Cytidine 5'-diphospho)-2-C-methyl-D-erythritol <=> 2-Phospho-4-(cytidine 5'-diphospho)-2-C-methyl-D-erythritol. 4-(Cytidine 5'-diphospho)-2-C-methyl-D-erythritol + ATP <=> 2-Phospho-4-(cytidine 5'-diphospho)-2-C-methyl-D-erythritol + ADP (R05634, EC 2.7.1.148). Catalysed by 4-diphosphocytidyl-2-C-methyl-D-erythritol kinase: CGQ24_15185.
5. 2-Phospho-4-(cytidine 5'-diphospho)-2-C-methyl-D-erythritol <=> 2-C-Methyl-D-erythritol 2,4-cyclodiphosphate. 2-Phospho-4-(cytidine 5'-diphospho)-2-C-methyl-D-erythritol <=> 2-C-Methyl-D-erythritol 2,4-cyclodiphosphate + CMP (R05637, EC 4.6.1.12). Catalysed by 2-C-methyl-D-erythritol 4-phosphate cytidylyltransferase / 2-C-methyl-D-erythritol 2,4-cyclodiphosphate synthase: CGQ24_16910.
6. 2-C-Methyl-D-erythritol 2,4-cyclodiphosphate <=> 1-Hydroxy-2-methyl-2-butenyl 4-diphosphate. 2-C-Methyl-D-erythritol 2,4-cyclodiphosphate + 2 Reduced ferredoxin <=> 1-Hydroxy-2-methyl-2-butenyl 4-diphosphate + H2O + 2 Oxidized ferredoxin (R08689, EC 1.17.7.1). Catalysed by (E)-4-hydroxy-3-methylbut-2-enyl-diphosphate synthase: CGQ24_14190. Alternatively: 1-Hydroxy-2-methyl-2-butenyl 4-diphosphate + H2O + Oxidized flavodoxin <=> 2-C-Methyl-D-erythritol 2,4-cyclodiphosphate + Reduced flavodoxin (R10859, EC 1.17.7.3). Catalysed by (E)-4-hydroxy-3-methylbut-2-enyl-diphosphate synthase: CGQ24_14190.
7. 1-Hydroxy-2-methyl-2-butenyl 4-diphosphate <=> Isopentenyl diphosphate. 1-Hydroxy-2-methyl-2-butenyl 4-diphosphate + 2 Reduced ferredoxin + 2 H+ <=> Isopentenyl diphosphate + 2 Oxidized ferredoxin + H2O (R05884, EC 1.17.7.4). Catalysed by 4-hydroxy-3-methylbut-2-en-1-yl diphosphate reductase: CGQ24_13170.
8. Isopentenyl diphosphate <=> Dimethylallyl diphosphate (R01123, EC 5.3.3.2). Catalysed by isopentenyl-diphosphate Delta-isomerase: CGQ24_04110.

Reaction sequence 11 (genes listed for only part of it)
1. Catechol <=> 2-Hydroxymuconate semialdehyde. Catechol + Oxygen <=> 2-Hydroxymuconate semialdehyde (R00816, EC 1.13.11.2). Catalysed by catechol 2,3-dioxygenase: CGQ24_02725, CGQ24_11530.
2. 2-Hydroxymuconate semialdehyde <=> 2-Hydroxymuconate. Reaction R02762. No gene is listed for this step.
3. 2-Hydroxymuconate <=> gamma-Oxalocrotonate (R03966, EC 5.3.2.6). Catalysed by 4-oxalocrotonate tautomerase: CGQ24_18100.
4. gamma-Oxalocrotonate <=> 2-Hydroxy-2,4-pentadienoate. Reaction R02602. No gene is listed for this step.
  Alternative to steps 2-4: 2-Hydroxymuconate semialdehyde <=> 2-Hydroxy-2,4-pentadienoate. 2-Hydroxy-2,4-pentadienoate + Formate <=> 2-Hydroxymuconate semialdehyde + H2O (R02604, EC 3.7.1.9). Catalysed by 2-hydroxymuconate-semialdehyde hydrolase: CGQ24_03875.
5. 2-Hydroxy-2,4-pentadienoate <=> 4-Hydroxy-2-oxopentanoate. 2-Hydroxy-2,4-pentadienoate + H2O <=> 4-Hydroxy-2-oxopentanoate (R02601, EC 4.2.1.80). Catalysed by 2-keto-4-pentenoate hydratase: CGQ24_01980, CGQ24_03845.
6. 4-Hydroxy-2-oxopentanoate <=> Pyruvate + Acetaldehyde. Acetaldehyde + Pyruvate <=> 4-Hydroxy-2-oxopentanoate (R00750, EC 4.1.3.39). Catalysed by 4-hydroxy 2-oxovalerate aldolase: dmpG (CGQ24_03835).
7. Acetaldehyde <=> Acetyl-CoA. Acetaldehyde + CoA + NAD+ <=> Acetyl-CoA + NADH + H+ (R00228, EC 1.2.1.10). Catalysed by acetaldehyde dehydrogenase: CGQ24_03840.
8. New starting compound: 4-Methylcatechol <=> 2-Hydroxy-5-methyl-cis,cis-muconic semialdehyde. 4-Methylcatechol + Oxygen <=> 2-Hydroxy-5-methyl-cis,cis-muconic semialdehyde (R05295, EC 1.13.11.2). Catalysed by catechol 2,3-dioxygenase: CGQ24_02725, CGQ24_11530.
9. 2-Hydroxy-5-methyl-cis,cis-muconic semialdehyde <=> 2-Hydroxy-5-methyl-cis,cis-muconate. Reaction R05353. No gene is listed for this step.
10. 2-Hydroxy-5-methyl-cis,cis-muconate <=> 2-Oxo-5-methyl-cis-muconate (R05389, EC 5.3.2.6). Catalysed by 4-oxalocrotonate tautomerase: CGQ24_18100.
11. 2-Oxo-5-methyl-cis-muconate <=> 2-Hydroxy-cis-hex-2,4-dienoate. Reaction R05374. No gene is listed for this step.
  Alternative to steps 9-11: 2-Hydroxy-5-methyl-cis,cis-muconic semialdehyde <=> 2-Hydroxy-cis-hex-2,4-dienoate. 2-Hydroxy-5-methyl-cis,cis-muconic semialdehyde + H2O <=> Formate + 2-Hydroxy-cis-hex-2,4-dienoate (R05865, EC 3.7.1.9). Catalysed by 2-hydroxymuconate-semialdehyde hydrolase: CGQ24_03875.
12. 2-Hydroxy-cis-hex-2,4-dienoate <=> 4-Hydroxy-2-oxohexanoic acid. Reaction R05864. No gene is listed for this step.
13. 4-Hydroxy-2-oxohexanoic acid <=> Pyruvate + Propanal. Reaction R05298. No gene is listed for this step.
14. Propanal <=> Propanoyl-CoA. Reaction R09097. No gene is listed for this step.

Reaction sequence 12
1. ADP <=> dADP. dADP + Thioredoxin disulfide + H2O <=> Thioredoxin + ADP (R02017, EC 1.17.4.1). Catalysed by ribonucleoside-diphosphate reductase alpha chain: CGQ24_09240; ribonucleoside-diphosphate reductase beta chain: nrdF (CGQ24_09245).
2. dADP <=> dATP. ATP + dADP <=> ADP + dATP (R01137, EC 2.7.4.6). Catalysed by nucleoside-diphosphate kinase: CGQ24_09135.
3. New starting compound: GDP <=> dGDP. dGDP + Thioredoxin disulfide + H2O <=> GDP + Thioredoxin (R02019, EC 1.17.4.1). Catalysed by ribonucleoside-diphosphate reductase alpha chain: CGQ24_09240; ribonucleoside-diphosphate reductase beta chain: nrdF.
4. dGDP <=> dGTP. ATP + dGDP <=> ADP + dGTP (R01857, EC 2.7.4.6). Catalysed by nucleoside-diphosphate kinase: CGQ24_09135.

The pathway described above: Metabolic pathways - Arthrobacter sp. 7749
KEGG pathway artq01100
Class: Pathway map
